626932.184 (emmamglass/ProbioticsAndWomensHealth): Lipopolysaccharide biosynthesis
Organism: Alistipes indistinctus
19 reactions and 20 genes.
The model file names no subsystems; reactions are grouped by the subsystem or pathway that their identifiers have in BiGG, VMH, KEGG or MetaCyc, so a group may be only a fragment of its pathway.
Identifiers like flu:CHH17_03510 are KEGG genes, often of other species, which seem to stand in for this genome's matching genes.

- Sedoheptulose7-phosphate <=> D-Glycero-D-manno-heptose7-phosphate in the cytosol. sedoheptulose 7-phosphate isomerase (EC 5.3.1.28), encoded by flu:CHH17_03510.
- Sedoheptulose7-phosphate <=> (5R)-5-[(1R)-1-hydroxy-2-(phosphonatooxy)ethyl]-alpha-D-lyxopyranose in the cytosol. D-glycero-alpha-D-manno-heptose 7-phosphate aldose-ketose-isomerase (EC 5.3.1.28), encoded by flu:CHH17_03510.
- ATP + (5R)-5-[(1R)-1-hydroxy-2-(phosphonatooxy)ethyl]-alpha-D-lyxopyranose <=> (5R)-5-[(1R)-1-hydroxy-2-(phosphonatooxy)ethyl]-1-O-phosphonato-alpha-D-lyxopyranose + ADP + H+ in the cytosol. ATP:D-glycero-alpha-D-manno-heptose 7-phosphate 1-phosphotransferase (EC 2.7.1.168), encoded by ald:GFH31_09970.
- H2O + (5R)-5-[(1R)-1-hydroxy-2-(phosphonatooxy)ethyl]-1-O-phosphonato-alpha-D-lyxopyranose <=> 1-O-phosphonato-D-glycero-alpha-D-manno-heptopyranose + Phosphate in the cytosol. D-Glycero-Alpha-D-Manno-Heptose 1,7-Bisphosphate 7-Phosphohydrolase (EC 3.1.3.83), encoded by ald:GFH31_01610.
- GTP + 1-O-phosphonato-D-glycero-alpha-D-manno-heptopyranose <=> GDP-D-alpha-D-heptose + PPi in the cytosol. Gtp:D-Glycero-Alpha-D-Manno-Heptose 1-Phosphate Guanylyltransferase (EC 2.7.7.71), encoded by ald:GFH31_01605.
- UDP-2,3-bis(3-hydroxytetradecanoyl)glucosamine + H2O => Lipid X + 2 H+ + UMP in the cytosol. Udp-2,3-Diacylglucosamine Pyrophosphatase (EC 3.6.1.54), encoded by ald:GFH31_07290.
- UDP-2,3-bis(3-hydroxytetradecanoyl)glucosamine + Lipid X <=> Lipid A disaccharide + UDP in the cytosol. Udp-2,3-Bis(3-Hydroxytetradecanoyl)Glucosamine:2,3-Bis-(3-Hydroxytetradecanoyl)-Alpha-D-Glucosaminyl-1-Phosphate 2,3-Bis(3-Hydroxytetradecanoyl)-Glucosaminyltransferase (EC 2.4.1.182), encoded by bacc:BRDCF_p905 or ald:GFH31_11620.
- Lipid A disaccharide + ATP <=> Lipid IV(A) + ADP + H+ in the cytosol. Lipid-A 4'-Kinase (EC 2.7.1.130), encoded by ald:GFH31_07830.
- CMP-KDO + Lipid IV(A) <=> KDO-lipid IV(A) + CMP + H+ in the cytosol. Cmp-3-Deoxy-D-Manno-Oct-2-Ulosonate:Lipid Iva 3-Deoxy-D-Manno-Oct-2-Ulosonate Transferase (EC 2.4.99.12), encoded by ald:GFH31_06580 or hor:Hore_18890.
- KDO-lipid IV(A) + CMP-KDO <=> kdo2-lipid iva + CMP + H+ in the cytosol. Cmp-3-Deoxy-D-Manno-Oct-2-Ulosonate:(Kdo)-Lipid Iva 3-Deoxy-D-Manno-Oct-2-Ulosonate Transferase (EC 2.4.99.13), encoded by ald:GFH31_06580 or hor:Hore_18890.
- kdo2-lipid iva + Dodecanoyl-ACP <=> Lauroyl-KDO2-lipid IV(A) + ACP in the cytosol. LAUROYLACYLTRAN-RXN (EC 2.3.1.-, 2.3.1.241), encoded by ald:GFH31_02120.
- kdo2-lipid a + ACP <=> Lauroyl-KDO2-lipid IV(A) + Myristoyl-ACP in the cytosol. Endotoxin Synthesis (myristoyl transferase) (EC 2.3.1.-), encoded by btrh:F543_17070.
- UDP-N-acetylglucosamine + H+ + HMA <=> UDP-3-O-(beta-hydroxymyristoyl)-N-acetylglucosamine + ACP in the cytosol. (R)-3-Hydroxytetradecanoly-[Acyl-Carrier-Protein]:Udp-N-Acetyl-Glucosamine 3-O-(3-Hydroxytetradecanoyl)Transferase (EC 2.3.1.129), encoded by ald:GFH31_10440.
- H2O + UDP-3-O-(beta-hydroxymyristoyl)-N-acetylglucosamine <=> Acetate + UDP-3-O-(beta-hydroxymyristoyl)-D-glucosamine in the cytosol. LpxC deacetylase (EC 3.5.1.108), encoded by ald:GFH31_10445.
- UDP-2,3-bis(3-hydroxytetradecanoyl)glucosamine + ACP <=> UDP-3-O-(beta-hydroxymyristoyl)-D-glucosamine + HMA in the cytosol. (3R)-3-Hydroxymyristoyl-[Acyl-Carrier Protein]:Udp-3-O-[(3R)-3-Hydroxymyristoyl]-Alpha-D-Glucosamine N-Acetyltransferase (EC 2.3.1.191), encoded by ald:GFH31_05010.
- D-Glycero-D-manno-heptose1-7-bisphosphate + H2O <=> D-Glycero-D-manno-heptose1-phosphate + Phosphate in the cytosol. D-Glycero-Beta-D-Manno-Heptose 1,7-Bisphosphate 7-Phosphohydrolase (EC 3.1.3.82), encoded by ald:GFH31_01610.
- H2O + Phosphoenolpyruvate + D-Arabinose5-phosphate => Phosphate + 3-Deoxy-D-manno-octulosonate8-phosphate in the cytosol. 2-Dehydro-3-deoxy-D-octonate-8-phosphate (EC 2.5.1.55, 4.1.2.16), encoded by ald:GFH31_09640.
- 3-Deoxy-D-manno-octulosonate8-phosphate + H2O => KDO + Phosphate in the cytosol. 3-Deoxy-Manno-Octulosonate-8-Phosphatase (EC 3.1.3.45), encoded by ald:GFH31_00470 or era:ERE_05920.
- CTP + KDO => CMP-KDO + PPi + H+ in the cytosol. CTP:3-deoxy-D-manno-octulosonate cytidylyltransferase (EC 2.7.7.38), encoded by lyj:FKV23_08795 or ald:GFH31_12455.

Genes: ald:GFH31_07830, ald:GFH31_01605, flu:CHH17_03510, ald:GFH31_07290, ald:GFH31_09970, ald:GFH31_10440, btrh:F543_17070, bacc:BRDCF_p905, ald:GFH31_11620, ald:GFH31_01610, ald:GFH31_00470, era:ERE_05920, lyj:FKV23_08795, ald:GFH31_12455, ald:GFH31_05010, ald:GFH31_09640, ald:GFH31_10445, ald:GFH31_06580, hor:Hore_18890, ald:GFH31_02120